superpathway of pentose and pentitol degradation in an organism or community that the file does not name
Subsystem of Model Exported from COBRA Toolbox (duartetorreserick/Genome-scale_metabolic_reconstruction), a genome-scale metabolic model of an organism or community that the file does not name. It holds 3 reactions and 6 genes.
The model file names no subsystems; reactions are grouped by the subsystem or pathway that their identifiers have in BiGG, VMH, KEGG or MetaCyc, so a group may be only a fragment of its pathway.

1. Glycolate:NAD+ oxidoreductase, EC 1.1.1.26
   NAD+ + glycolate <=> H+ + NADH + glyoxylate  (cytosol)
   Genes: G_PHVUL.005G002200 [PHVUL.005G002200] or G_PHVUL.007G019300 [PHVUL.007G019300]

2. Xylitol:NADP+ oxidoreductase, EC 1.1.1.21
   NADP+ + xylitol <=> H+ + NADPH + D-xylopyranose  (cytosol)
   Genes: G_PHVUL.008G091300 [PHVUL.008G091300]

3. D-xylose:NADP+ 1-oxidoreductase, EC 1.1.1.179
   NADP+ + D-xylopyranose <=> H+ + NADPH + D-xylono-1,5-lactone  (cytosol)
   Genes: G_PHVUL.004G087200 [PHVUL.004G087200] or G_PHVUL.004G134400 [PHVUL.004G134400] or G_PHVUL.004G087400 [PHVUL.004G087400]

Genes: G_PHVUL.005G002200, G_PHVUL.007G019300, G_PHVUL.004G087200, G_PHVUL.004G134400, G_PHVUL.004G087400, G_PHVUL.008G091300